DBVPG1788 (cdanielmachado/yeast_36_strains): Transport
Organism: Saccharomyces cerevisiae S288C
25 reactions and 24 genes.
The model file names no subsystems; reactions are grouped by the subsystem or pathway that their identifiers have in BiGG, VMH, KEGG or MetaCyc, so a group may be only a fragment of its pathway.

1. Adenosine transport in via proton symport (ADNt2)
   Adenosine [extracellular space] + H+ [extracellular space] => Adenosine [cytosol] + H+ [cytosol]
   Genes: FUN26

2. L asparagine reversible transport via proton symport (ASNt2r)
   L-Asparagine [extracellular space] + H+ [extracellular space] <=> L-Asparagine [cytosol] + H+ [cytosol]
   Genes: GNP1 or GAP1 or AGP1 or DIP5

3. L aspartate reversible transport via proton symport (ASPt2r)
   L-Aspartate [extracellular space] + H+ [extracellular space] <=> L-Aspartate [cytosol] + H+ [cytosol]
   Genes: GAP1 or AGP3 or DIP5

4. R R  butanediol transport (BTDt_RR)
   R R 2 3 Butanediol [cytosol] <=> R R 2 3 Butanediol [extracellular space]

5. Cytosine transport in via proton symport (CSNt2)
   Cytosine [extracellular space] + H+ [extracellular space] => Cytosine [cytosol] + H+ [cytosol]
   Genes: FCY22 or FCY2 or FCY21 or TPN1

6. Cytidine transport in via proton symport (CYTDt2)
   Cytidine [extracellular space] + H+ [extracellular space] => Cytidine [cytosol] + H+ [cytosol]
   Genes: FUN26

7. Fumarate reversible transport via symport (FUMt2r)
   Fumarate [extracellular space] + H+ [extracellular space] <=> Fumarate [cytosol] + H+ [cytosol]

8. D galactose transport in via proton symport (GALt2)
   D-Galactose [extracellular space] + H+ [extracellular space] => D-Galactose [cytosol] + H+ [cytosol]
   Genes: HXT9 or HXT11 or GAL2 or HXT10 or HXT14 or STL1

9. L glutamate transport via proton symport  reversible (GLUt2r)
   L-Glutamate [extracellular space] + H+ [extracellular space] <=> L-Glutamate [cytosol] + H+ [cytosol]
   Genes: AGP1 or STL1 or AGP3 or GAP1 or DIP5

10. L histidine reversible transport via proton symport (HISt2r)
   H+ [extracellular space] + L-Histidine [extracellular space] <=> H+ [cytosol] + L-Histidine [cytosol]
   Genes: AGP1 or HIP1 or GAP1 or TAT1

11. Indoleacetaldehyde transport  extracellular (ID3ACALDt)
   Indole 3 acetaldehyde [cytosol] <=> Indole 3 acetaldehyde [extracellular space]

12. L isoleucine reversible transport via proton symport (ILEt2r)
   H+ [extracellular space] + L-Isoleucine [extracellular space] <=> H+ [cytosol] + L-Isoleucine [cytosol]
   Genes: BAP2 or GAP1 or TAT1 or AGP1 or BAP3

13. Inositol transport in via proton symport (INSTt2)
   H+ [extracellular space] + Myo-Inositol [extracellular space] => H+ [cytosol] + Myo-Inositol [cytosol]
   Genes: ITR1 or ITR2

14. Inosine transport in via proton symport (INSt2)
   H+ [extracellular space] + Inosine [extracellular space] => H+ [cytosol] + Inosine [cytosol]

15. L leucine reversible transport via proton symport (LEUt2r)
   H+ [extracellular space] + L-Leucine [extracellular space] <=> H+ [cytosol] + L-Leucine [cytosol]
   Genes: BAP3 or AGP1 or TAT1 or GAP1 or BAP2 or GNP1

16. L malate reversible transport via proton symport (MALt2r)
   H+ [extracellular space] + L-Malate [extracellular space] <=> H+ [cytosol] + L-Malate [cytosol]

17. L phenylalanine reversible transport via proton symport (PHEt2r)
   H+ [extracellular space] + L-Phenylalanine [extracellular space] <=> H+ [cytosol] + L-Phenylalanine [cytosol]
   Genes: BAP2 or AGP1 or GAP1 or TAT2 or BAP3

18. Riboflavin transport in via proton symport (RIBFLVt2)
   H+ [extracellular space] + Riboflavin [extracellular space] => H+ [cytosol] + Riboflavin [cytosol]

19. L serine reversible transport via proton symport (SERt2r)
   H+ [extracellular space] + L-Serine [extracellular space] <=> H+ [cytosol] + L-Serine [cytosol]
   Genes: GAP1 or AGP1 or AGP3 or GNP1 or DIP5

20. Thymidine transport in via proton symport (THMDt2)
   H+ [extracellular space] + Thymidine [extracellular space] => H+ [cytosol] + Thymidine [cytosol]

21. L threonine reversible transport via proton symport (THRt2r)
   H+ [extracellular space] + L-Threonine [extracellular space] <=> H+ [cytosol] + L-Threonine [cytosol]
   Genes: AGP1 or GAP1 or TAT1 or GNP1

22. L tryptophan reversible transport via proton symport (TRPt2r)
   H+ [extracellular space] + L-Tryptophan [extracellular space] <=> H+ [cytosol] + L-Tryptophan [cytosol]
   Genes: BAP2 or GAP1 or TAT1 or TAT2 or BAP3

23. L tyrosine reversible transport via proton symport (TYRt2r)
   H+ [extracellular space] + L-Tyrosine [extracellular space] <=> H+ [cytosol] + L-Tyrosine [cytosol]
   Genes: BAP3 or BAP2 or GAP1 or TAT1 or AGP1 or TAT2 or AGP1

24. Uracil transport in via proton symport (URAt2)
   H+ [extracellular space] + Uracil [extracellular space] => H+ [cytosol] + Uracil [cytosol]
   Genes: FUR4

25. L valine reversible transport via proton symport (VALt2r)
   H+ [extracellular space] + L-Valine [extracellular space] <=> H+ [cytosol] + L-Valine [cytosol]
   Genes: TAT1 or AGP1 or GAP1 or BAP3 or BAP2